Pantothenate and CoA biosynthesis - Klebsiella pneumoniae KCTC 2242
KEGG pathway kpo00770
Organism: Klebsiella pneumoniae KCTC 2242 (Prokaryotes > Bacteria > Enterobacteria > Klebsiella)
Genes are placed on KEGG's reference pathway by orthology. The organism may not use every step.
Only part of this genome's gene assignments is listed here.
Class: Metabolism > Metabolism of cofactors and vitamins

Pantothenate biosynthesis, valine/L-aspartate => pantothenate (module M00119, complete in this genome):
1) L-Valine <=> 3-Methyl-2-oxobutanoic acid. L-Valine + 2-Oxoglutarate <=> 3-Methyl-2-oxobutanoic acid + L-Glutamate (R01214, EC 2.6.1.42). Catalysed by branched-chain amino acid aminotransferase: KPN2242_24360.
2) 3-Methyl-2-oxobutanoic acid => 2-Dehydropantoate. 5,10-Methylenetetrahydrofolate + 3-Methyl-2-oxobutanoic acid + H2O <=> Tetrahydrofolate + 2-Dehydropantoate (R01226, EC 2.1.2.11). Catalysed by 3-methyl-2-oxobutanoate hydroxymethyltransferase: panB (KPN2242_03145).
3) 2-Dehydropantoate <=> (R)-Pantoate. (R)-Pantoate + NADP+ <=> 2-Dehydropantoate + NADPH + H+ (R02472, EC 1.1.1.169). Catalysed by 2-dehydropantoate 2-reductase: KPN2242_04295, KPN2242_10055, KPN2242_15205.
4) New starting compound: L-Aspartate => beta-Alanine. L-Aspartate <=> beta-Alanine + CO2 (R00489, EC 4.1.1.11). Catalysed by aspartate 1-decarboxylase: KPN2242_03135.
5) (R)-Pantoate + beta-Alanine => Pantothenate. ATP + (R)-Pantoate + beta-Alanine <=> AMP + Diphosphate + Pantothenate (R02473, EC 6.3.2.1). Catalysed by pantoate--beta-alanine ligase: panC (KPN2242_03140).

Coenzyme A biosynthesis, pantothenate => CoA (module M00120, complete in this genome):
1) Pantothenate => D-4'-Phosphopantothenate. ATP + Pantothenate <=> ADP + D-4'-Phosphopantothenate (R03018, EC 2.7.1.33). Catalysed by type I pantothenate kinase: KPN2242_24735.
2) D-4'-Phosphopantothenate => (R)-4'-Phosphopantothenoyl-L-cysteine. CTP + D-4'-Phosphopantothenate + L-Cysteine <=> CMP + Diphosphate + (R)-4'-Phosphopantothenoyl-L-cysteine (R04231, EC 6.3.2.5). Catalysed by phosphopantothenoylcysteine decarboxylase / phosphopantothenate---cysteine ligase: KPN2242_22965.
3) (R)-4'-Phosphopantothenoyl-L-cysteine => Pantetheine 4'-phosphate. (R)-4'-Phosphopantothenoyl-L-cysteine <=> Pantetheine 4'-phosphate + CO2 (R03269, EC 4.1.1.36). Catalysed by phosphopantothenoylcysteine decarboxylase / phosphopantothenate---cysteine ligase: KPN2242_22965.
4) Pantetheine 4'-phosphate <=> Dephospho-CoA. ATP + Pantetheine 4'-phosphate <=> Diphosphate + Dephospho-CoA (R03035, EC 2.7.7.3). Catalysed by pantetheine-phosphate adenylyltransferase: coaD (KPN2242_22940).
5) Dephospho-CoA => CoA. ATP + Dephospho-CoA <=> ADP + CoA (R00130, EC 2.7.1.24). Catalysed by dephospho-CoA kinase: coaE (KPN2242_02965).

Further reactions:
Pantetheine 4'-phosphate <=> Dephospho-CoA. Dephospho-CoA + H2O <=> Pantetheine 4'-phosphate + AMP (R03036, EC 3.6.1.9). Catalysed by nucleoside triphosphate diphosphatase: mazG (KPN2242_18640).
CoA + Apo-[acyl-carrier protein] => Acyl-carrier protein + Adenosine 3',5'-bisphosphate. CoA + Apo-[acyl-carrier protein] <=> Adenosine 3',5'-bisphosphate + Acyl-carrier protein (R01625, EC 2.7.8.7). Catalysed by holo-[acyl-carrier protein] synthase: acpS (KPN2242_17510); enterobactin synthetase component D / holo-[acyl-carrier protein] synthase: KPN2242_05865.
Acyl-carrier protein => Pantetheine 4'-phosphate + Apo-[acyl-carrier protein]. Acyl-carrier protein + H2O <=> Pantetheine 4'-phosphate + Apo-[acyl-carrier protein] (R01623, EC 3.1.4.14). Catalysed by acyl carrier protein phosphodiesterase: KPN2242_04180.
Pyruvate => (S)-2-Acetolactate. (S)-2-Acetolactate + CO2 <=> 2 Pyruvate (R00226, EC 2.2.1.6). Catalysed by acetolactate synthase I/II/III large subunit: KPN2242_02845, KPN2242_13260, KPN2242_18385, KPN2242_23455, KPN2242_24350; acetolactate synthase I/III small subunit: ilvH (KPN2242_02850), KPN2242_23450; acetolactate synthase II small subunit: ilvM (KPN2242_24355).
(S)-2-Acetolactate => (R)-2,3-Dihydroxy-3-methylbutanoate. (R)-2,3-Dihydroxy-3-methylbutanoate + NADP+ <=> (S)-2-Acetolactate + NADPH + H+ (R04439, EC 1.1.1.86). Catalysed by ketol-acid reductoisomerase: KPN2242_24380.
(R)-2,3-Dihydroxy-3-methylbutanoate => 3-Methyl-2-oxobutanoic acid. (R)-2,3-Dihydroxy-3-methylbutanoate <=> 3-Methyl-2-oxobutanoic acid + H2O (R04441, EC 4.2.1.9). Catalysed by dihydroxy-acid dehydratase: KPN2242_24365.
3-Ureidopropionate => beta-Alanine. 3-Ureidopropionate + H2O <=> beta-Alanine + CO2 + Ammonia (R00905, EC 3.5.1.6). Catalysed by beta-ureidopropionase / N-carbamoyl-L-amino-acid hydrolase: KPN2242_05680, KPN2242_07875, KPN2242_25681.
Pantetheine => Pantetheine 4'-phosphate. ATP + Pantetheine <=> ADP + Pantetheine 4'-phosphate (R02971, EC 2.7.1.33). Catalysed by type I pantothenate kinase: KPN2242_24735.
N-((R)-Pantothenoyl)-L-cysteine => (R)-4'-Phosphopantothenoyl-L-cysteine. ATP + N-((R)-Pantothenoyl)-L-cysteine <=> ADP + (R)-4'-Phosphopantothenoyl-L-cysteine (R04391, EC 2.7.1.33). Catalysed by type I pantothenate kinase: KPN2242_24735.

Modules complete in this genome:
Valine/isoleucine biosynthesis, pyruvate => valine / 2-oxobutanoate => isoleucine (M00019)
Pantothenate biosynthesis, valine/L-aspartate => pantothenate (M00119)
Coenzyme A biosynthesis, pantothenate => CoA (M00120)
